One subsystem of BR_RA_Cellulose (itsamit/BovineGut), a genome-scale metabolic model of an organism or community that the file does not name: 10 reactions and 14 genes.
The model file names no subsystems; reactions are grouped by the subsystem or pathway that their identifiers have in BiGG, VMH, KEGG or MetaCyc, so a group may be only a fragment of its pathway.

1. 2-Phosphoglycolate phosphohydrolase, EC 3.1.3.18
   2-Phosphoglycolate + H2O => Glycolate + Phosphate  (c0br)
   Genes: fig|6666666.1104739.peg.406

2. 1 2 Ethanediol NAD plus oxidoreductase, EC 1.1.1.77
   1,2-Ethanediol + NAD <=> NADH + H+ + Glycolaldehyde  (c0br)
   Genes: fig|6666666.1104739.peg.872

3. hydroxypyruvate carboxy lyase glycolaldehyde forming, EC 4.1.1.40
   H+ + Hydroxypyruvate <=> CO2 + Glycolaldehyde  (c0br)
   Genes: fig|6666666.1104739.peg.371 or fig|6666666.1104739.peg.206

4. R tartrate hydro lyase oxaloacetate forming, EC 4.2.1.32
   Tartrate => H2O + Oxaloacetate  (c0ra)
   Genes: fig|6666666.1104744.peg.3308 or fig|6666666.1104744.peg.373

5. rxn03440, EC 4.2.1.148
   L-erythro-3-Methylmalyl-CoA <=> Mesaconyl-CoA + H2O  (c0ra)
   Genes: fig|6666666.1104744.peg.2088

6. Oxalate:CoA ligase (AMP-forming), EC 6.2.1.8
   Oxalate + ATP + CoA <=> Oxalyl-CoA + PPi + AMP  (c0ra)
   Genes: fig|6666666.1104744.peg.3463

7. glycine synthase, EC 1.4.4.2, 1.8.1.4, 2.1.2.10
   NAD + Glycine + Tetrahydrofolate <=> NADH + CO2 + NH3 + 5-10-Methylenetetrahydrofolate  (c0ra)
   Genes: fig|6666666.1104744.peg.285

8. 4 hydroxy 2 oxoglutarate glyoxylate lyase pyruvate forming, EC 4.1.3.16, 4.1.3.42
   4-Hydroxy-2-oxoglutarate <=> Glyoxalate + Pyruvate  (c0ra)
   Genes: ((fig|6666666.1104744.peg.2355 or fig|6666666.1104744.peg.206) and (fig|6666666.1104744.peg.2355 or fig|6666666.1104744.peg.206)) or fig|6666666.1104744.peg.2355 or fig|6666666.1104744.peg.206

9. 2-Phosphoglycolate phosphohydrolase, EC 3.1.3.18
   2-Phosphoglycolate + H2O => Glycolate + Phosphate  (c0ra)
   Genes: fig|6666666.1104744.peg.1403 or fig|6666666.1104744.peg.277

10. hydroxypyruvate carboxy lyase glycolaldehyde forming, EC 4.1.1.40
   Hydroxypyruvate + H+ <=> Glycolaldehyde + CO2  (c0ra)
   Genes: fig|6666666.1104744.peg.520

Genes: fig|6666666.1104739.peg.406, fig|6666666.1104739.peg.872, fig|6666666.1104739.peg.371, fig|6666666.1104739.peg.206, fig|6666666.1104744.peg.3308, fig|6666666.1104744.peg.373, fig|6666666.1104744.peg.2088, fig|6666666.1104744.peg.3463, fig|6666666.1104744.peg.285, fig|6666666.1104744.peg.2355, fig|6666666.1104744.peg.206, fig|6666666.1104744.peg.1403, fig|6666666.1104744.peg.277, fig|6666666.1104744.peg.520

Subsystem: Glyoxylate and dicarboxylate metabolism